Histidine metabolism in Clostridium paraputrificum
Subsystem of Clostridium_paraputrificum (ChildrenGutMicrobialGEMs), a genome-scale metabolic model of Clostridium paraputrificum. It holds 11 reactions.

1. L-Histidinol-phosphate phosphohydrolase (rxn02160), EC 3.1.3.15
   H2O + L-histidinol-phosphate -> H+ + Phosphate + L-Histidinol  (cytosol)

2. L-Histidinol:NAD+ oxidoreductase (rxn02159), EC 1.1.1.23
   NAD + L-Histidinol <-> H+ + NADH + L-Histidinal  (cytosol)

3. L-Histidinal:NAD+ oxidoreductase (rxn00863), EC 1.1.1.23
   H2O + NAD + L-Histidinal -> 2 H+ + NADH + L-Histidine  (cytosol)

4. Imidazole acetaldehyde:NAD+ oxidoreductase (rxn02853), EC 1.2.1.3
   H2O + NAD + Imidazole acetaldehyde -> 2 H+ + NADH + 4-Imidazoleacetate  (cytosol)

5. 5-Amino-2-oxopentanoate:2-oxoglutarate aminotransferase (rxn02320), EC 2.6.1.9
   L-histidinol-phosphate + 2-Oxoglutarate <-> L-Glutamate + imidazole acetol-phosphate  (cytosol)

6. 1-(5-Phospho-D-ribosyl)-ATP:pyrophosphate phosphoribosyl-transferase (rxn00789), EC 2.4.2.17
   ATP + PRPP -> PPi + Phosphoribosyl-ATP  (cytosol)

7. Phosphoribosyl-ATP pyrophosphohydrolase (rxn02834), EC 3.6.1.31
   H2O + Phosphoribosyl-ATP -> PPi + Phosphoribosyl-AMP  (cytosol)

8. 1-(5-phospho-D-ribosyl)-AMP 1,6-hydrolase (rxn02835), EC 3.5.4.19
   H2O + Phosphoribosyl-AMP <-> phosphoribosylformiminoaicar-phosphate  (cytosol)

9. N-(5'-Phospho-D-ribosylformimino)-5-amino-1- (rxn03175), EC 5.3.1.16
   phosphoribosylformiminoaicar-phosphate <-> phosphoribulosylformimino-AICAR-phosphate  (cytosol)

10. Imidazole-glycerol-3-phosphate synthase (rxn03135), EC 2.4.2.-
   L-Glutamine + phosphoribulosylformimino-AICAR-phosphate -> H+ + L-Glutamate + AICAR + D-erythro-imidazol-glycerol-phosphate  (cytosol)

11. D-erythro-1-(Imidazol-4-yl)glycerol 3-phosphate hydro-lyase (rxn02473), EC 4.2.1.19
   D-erythro-imidazol-glycerol-phosphate -> H2O + imidazole acetol-phosphate  (cytosol)